A KEGG organism pathway
Organism: Magnetospirillum sp. ME-1 (Prokaryotes > Bacteria > Alphaproteobacteria > Magnetospirillum)
Genes are placed on KEGG's reference pathway by orthology. The organism may not use every step.

## Interactions and regulation (reference wiring, genes placed by orthology)
- Key: -> activation, -| inhibition, => induced expression, =| repressed expression, --- binding, -+- dissociation, ..> indirect effect, -/- lost interaction, ... state change.
- WV31_14385 [cheA]/WV31_20140 [cheA] -> WV31_00895 [cheY] group (WV31_00895 [cheY], WV31_01460 [cheY], WV31_02140 [cheY], WV31_05105 [cheY], WV31_06015 [cheY], WV31_06060 [cheY], WV31_06070 [cheY], WV31_06085 [cheY], WV31_09995 [cheY], WV31_10370 [cheY], WV31_11125 [cheY], WV31_14375 [cheY], WV31_19175 [cheY], WV31_19180 [cheY], WV31_20240 [cheY]); WV31_14370 [cheB] group (WV31_14370 [cheB], WV31_15440 [cheB], WV31_17985 [cheB], WV31_20135 [cheB], WV31_04660 [cheBR], WV31_20320 [cheBR]) (phosphorylation)
- WV31_14370 [cheB] group -> WV31_00230 [mcp] group (WV31_00230 [mcp], WV31_00370 [mcp], WV31_01370 [mcp], WV31_01650 [mcp], WV31_01890 [mcp], WV31_02355 [mcp], WV31_02455 [mcp], WV31_03030 [mcp], WV31_03045 [mcp], WV31_03580 [mcp], WV31_04535 [mcp], WV31_05005 [mcp], WV31_05950 [mcp], WV31_05970 [mcp], WV31_05995 [mcp], WV31_06680 [mcp], WV31_06900 [mcp], WV31_08735 [mcp], WV31_08980 [mcp], WV31_09155 [mcp], WV31_09295 [mcp], WV31_09390 [mcp], WV31_09420 [mcp], WV31_10820 [mcp], WV31_13580 [mcp], WV31_13815 [mcp], WV31_14655 [mcp], WV31_14840 [mcp], WV31_15010 [mcp], WV31_15340 [mcp], WV31_16115 [mcp], WV31_16175 [mcp], WV31_16340 [mcp], WV31_16595 [mcp], WV31_16925 [mcp], WV31_17030 [mcp], WV31_18530 [mcp], WV31_18655 [mcp], WV31_19155 [mcp], WV31_19270 [mcp], WV31_20175 [mcp]); WV31_01085 [aer]/WV31_18380 [aer] (demethylation, inhibition)
- WV31_01085 [aer]/WV31_18380 [aer] -> the complex of WV31_14380 [cheW]/WV31_20150 [cheW]/WV31_20160 [cheW] + WV31_14385 [cheA]/WV31_20140 [cheA]
- WV31_00230 [mcp] group -> the complex of WV31_14380 [cheW]/WV31_20150 [cheW]/WV31_20160 [cheW] + WV31_14385 [cheA]/WV31_20140 [cheA]
- WV31_00895 [cheY] group ..> the complex of WV31_03315 [fliN]/WV31_05040 [fliN] + WV31_00880 [fliM] + WV31_03305 [fliG]
- WV31_00895 [cheY] group -+- WV31_04590 [cheC]
- the complex of WV31_03315 [fliN]/WV31_05040 [fliN] + WV31_00880 [fliM] + WV31_03305 [fliG] ..> the complex of WV31_06370 [motA]/WV31_06475 [motA] + WV31_06365 [motB]/WV31_06470 [motB]
- WV31_14365 [cheR] group (WV31_14365 [cheR], WV31_15445 [cheR], WV31_20155 [cheR], WV31_04660 [cheBR], WV31_20320 [cheBR]) -> WV31_00230 [mcp] group; WV31_01085 [aer]/WV31_18380 [aer] (methylation, inhibition)
- WV31_00900 [cheZ] group (WV31_00900 [cheZ], WV31_04045 [cheZ], WV31_15650 [cheZ], WV31_19160 [cheZ]) -| WV31_00895 [cheY] group (dephosphorylation)
- WV31_03315 [fliN]/WV31_05040 [fliN] -| WV31_00895 [cheY] group (dephosphorylation)

## Genes
- WV31_00230: hypothetical protein [K03406]
- WV31_00370: chemotaxis protein [K03406]
- WV31_01370: hypothetical protein [K03406]
- WV31_01650: chemotaxis protein [K03406]
- WV31_01890: chemotaxis protein [K03406]
- WV31_02355: hypothetical protein [K03406]
- WV31_02455: chemotaxis protein [K03406]
- WV31_03030: chemotaxis protein [K03406]
- WV31_03045: chemotaxis protein [K03406]
- WV31_03580: sensory rhodopsin II transducer [K03406]
- WV31_04535: chemotaxis protein [K03406]
- WV31_05005: hypothetical protein [K03406]
- WV31_05950: chemotaxis protein [K03406]
- WV31_05970: hypothetical protein [K03406]
- WV31_05995: hypothetical protein [K03406]
- WV31_06680: chemotaxis protein [K03406]
- WV31_06900: chemotaxis protein [K03406]
- WV31_08735: chemotaxis protein [K03406]
- WV31_08980: chemotaxis protein [K03406]
- WV31_09155: chemotaxis protein [K03406]
- WV31_09295: chemotaxis protein [K03406]
- WV31_09390: chemotaxis protein [K03406]
- WV31_09420: chemotaxis protein [K03406]
- WV31_10820: hypothetical protein [K03406]
- WV31_13580: chemotaxis protein [K03406]
- WV31_13815: chemotaxis protein [K03406]
- WV31_14655: chemotaxis protein [K03406]
- WV31_14840: hypothetical protein [K03406]
- WV31_15010: chemotaxis protein [K03406]
- WV31_15340: hypothetical protein [K03406]
- WV31_16115: chemotaxis protein [K03406]
- WV31_16175: chemotaxis protein [K03406]
- WV31_16340: chemotaxis protein [K03406]
- WV31_16595: chemotaxis protein [K03406]
- WV31_16925: chemotaxis protein [K03406]
- WV31_17030: chemotaxis protein [K03406]
- WV31_18530: hypothetical protein [K03406]
- WV31_18655: chemotaxis protein [K03406]
- WV31_19155: hypothetical protein [K03406]
- WV31_19270: hypothetical protein [K03406]
- WV31_20175: chemotaxis protein [K03406]
- WV31_01085: chemotaxis protein [K03776]
- WV31_18380: chemotaxis protein [K03776]
- WV31_14385: ATPase [K03407; EC 2.7.13.3]
- WV31_20140: hypothetical protein [K03407; EC 2.7.13.3]
- WV31_14380: chemotaxis protein CheW [K03408]
- WV31_20150: chemotaxis protein [K03408]
- WV31_20160: chemotaxis protein [K03408]
- WV31_00895: two-component system response regulator [K03413]
- WV31_01460: hypothetical protein [K03413]
- WV31_02140: hypothetical protein [K03413]
- WV31_05105: chemotaxis protein [K03413]
- WV31_06015: hypothetical protein [K03413]
- WV31_06060: two-component system response regulator [K03413]
- WV31_06070: response regulator receiver protein [K03413]
- WV31_06085: response regulator receiver protein [K03413]
- WV31_09995: hypothetical protein [K03413]
- WV31_10370: hypothetical protein [K03413]
- WV31_11125: hypothetical protein [K03413]
- WV31_14375: two-component system response regulator [K03413]
- WV31_19175: two-component system response regulator [K03413]
- WV31_19180: hypothetical protein [K03413]
- WV31_20240: response regulator receiver protein [K03413]
- WV31_04590: chemotaxis protein CheC [K03410]
- WV31_00900: chemotaxis protein CheZ [K03414]
- WV31_04045: hypothetical protein [K03414]
- WV31_15650: hypothetical protein [K03414]
- WV31_19160: hypothetical protein [K03414]
- WV31_14370: chemotaxis response regulator protein-glutamate methylesterase [K03412; EC 3.1.1.61, 3.5.1.44]
- WV31_15440: chemotaxis protein CheB [K03412; EC 3.1.1.61, 3.5.1.44]
- WV31_17985: chemotaxis response regulator protein-glutamate methylesterase [K03412; EC 3.1.1.61, 3.5.1.44]
- WV31_20135: chemotaxis response regulator protein-glutamate methylesterase [K03412; EC 3.1.1.61, 3.5.1.44]
- WV31_04660: SAM-dependent methyltransferase [K13924; EC 2.1.1.80, 3.1.1.61]
- WV31_20320: hypothetical protein [K13924; EC 2.1.1.80, 3.1.1.61]
- WV31_14365: chemotaxis protein CheR [K00575; EC 2.1.1.80]
- WV31_15445: chemotaxis protein CheR [K00575; EC 2.1.1.80]
- WV31_20155: chemotaxis protein [K00575; EC 2.1.1.80]
- WV31_03305: flagellar motor switch protein FliG [K02410]
- WV31_00880: flagellar motor switch protein FliM [K02416]
- WV31_03315: flagellar motor switch protein FliN [K02417]
- WV31_05040: flagellar motor switch protein FliN [K02417]
- WV31_06370: flagellar motor stator protein MotA [K02556]
- WV31_06475: flagellar motor protein MotA [K02556]
- WV31_06365: hypothetical protein [K02557]
- WV31_06470: hypothetical protein [K02557]

The pathway described above: Bacterial chemotaxis - Magnetospirillum sp. ME-1
KEGG pathway magn02030
Class: Cellular Processes > Cell motility
